A KEGG organism pathway
Organism: Caloramator sp. Dgby_cultured_2 (Prokaryotes > Bacteria > Clostridia > Caloramator)
Derived from the reference map by orthology, which does not show that the pathway is active here.

Reactions:
* L-Aspartate => 4-Phospho-L-aspartate. ATP + L-Aspartate <=> ADP + 4-Phospho-L-aspartate (R00480, EC 2.7.2.4). Catalysed by aspartate kinase: dapG (PWK10_06205).
* N-Acetyl-L-2-amino-6-oxopimelate => N6-Acetyl-LL-2,6-diaminoheptanedioate. N6-Acetyl-LL-2,6-diaminoheptanedioate + 2-Oxoglutarate <=> N-Acetyl-L-2-amino-6-oxopimelate + L-Glutamate (R04467, EC 2.6.1.-). Catalysed by aminotransferase: PWK10_10540.
* 2,3,4,5-Tetrahydrodipicolinate => N-Succinyl-2-L-amino-6-oxoheptanedioate. Succinyl-CoA + 2,3,4,5-Tetrahydrodipicolinate + H2O <=> CoA + N-Succinyl-2-L-amino-6-oxoheptanedioate (R04365, EC 2.3.1.117). Catalysed by 2,3,4,5-tetrahydropyridine-2,6-dicarboxylate N-succinyltransferase: dapD (PWK10_10565).
* N-Succinyl-LL-2,6-diaminoheptanedioate => LL-2,6-Diaminoheptanedioate. N-Succinyl-LL-2,6-diaminoheptanedioate + H2O <=> Succinate + LL-2,6-Diaminoheptanedioate (R02734, EC 3.5.1.18). Catalysed by succinyl-diaminopimelate desuccinylase: pepV (PWK10_09240).

Name of this pathway: Lysine biosynthesis - Caloramator sp. Dgby_cultured_2
KEGG pathway cald00300
Class: Metabolism > Amino acid metabolism
